One subsystem of AGORA2 Escherichia coli KTE56, a genome-scale metabolic model of Escherichia coli KTE56, version 2.01: 4 reactions and 2 genes.

reaction | equation | compartment | EC | gene rule | PMID
Coniferyl aldehyde:NADP oxidoreductase | Coniferaldehyde + Water + Nicotinamide adenine dinucleotide phosphate <-> Ferulate + 2 proton + Nicotinamide adenine dinucleotide phosphate - reduced | cytosol | - | WP_001299679.1 or A1SK_RS04315 | -
Coniferyl aldehyde:NAD oxidoreductase | Coniferaldehyde + Water + Nicotinamide adenine dinucleotide <-> Ferulate + 2 proton + Nicotinamide adenine dinucleotide - reduced | cytosol | - | A1SK_RS04315 or WP_001299679.1 | -
sinapoyl aldehyde:NADP oxidoreductase | Water + Nicotinamide adenine dinucleotide phosphate + Sinapaldehyde <-> 2 proton + Nicotinamide adenine dinucleotide phosphate - reduced + Sinapate | cytosol | - | WP_001299679.1 or A1SK_RS04315 | -
sinapoyl aldehyde:NAD oxidoreductase | Water + Nicotinamide adenine dinucleotide + Sinapaldehyde <-> 2 proton + Nicotinamide adenine dinucleotide - reduced + Sinapate | cytosol | - | A1SK_RS04315 or WP_001299679.1 | -

Subsystem: Phenylpropanoid biosynthesis